One subsystem of CA (cumbof/muODE), a genome-scale metabolic model of an organism or community that the file does not name: 4 reactions and 1 gene.

reaction | equation | compartment | EC | gene rule | PMID
hydrogen-peroxide:hydrogen-peroxide oxidoreductase | 2 H2O2 → 2 H2O + O2 | cytosol | 1.11.1.6, 1.11.1.21 | AAVN02000005_1_45 | -
methanol:hydrogen-peroxide oxidoreductase | H2O2 + Methanol → 2 H2O + Formaldehyde | cytosol | 1.11.1.6, 1.11.1.21 | AAVN02000005_1_45 | -
Hydorogen-peroxide:hydrogen-peroxide oxidoreductase | 3 O2 + 2 3-Hydroxyanthranilate → 3 H2O2 + Cinnavalininate | cytosol | 1.11.1.6, 1.11.1.21 | AAVN02000005_1_45 | -
Hydorogen-peroxide:hydrogen-peroxide oxidoreductase | 4 O2 + 2 3-Hydroxyanthranilate → 2 H+ + 2 H2O2 + Cinnavalininate + 2 O2- | cytosol | 1.11.1.6, 1.11.1.21 | AAVN02000005_1_45 | -

Subsystem: superoxide radicals degradation